iECD_1391 (pascalaldo/bigg_models_data): Nitrogen Metabolism
Organism: an organism or community that the file does not name
13 reactions and 16 genes.

reaction | equation | compartment | EC | gene rule | PMID
42A12BOOXpp: 4-(2-Aminoethyl)-1,2-benzenediol:oxygen oxidoreductase(deaminating)(flavin-containing) | O2 + Dopamine + H2O => 3,4-Dihydroxyphenylacetaldehyde + Ammonium + Hydrogen peroxide | periplasm | 1.4.3.21, 1.4.3.4, 1.4.9.2 | ECD_01358 | -
ALLTN: allantoinase | H2O + Allantoin => H+ + Allantoate | cytosol | 3.5.2.5 | ECD_00462 | -
CYNTAH: Cyanate aminohydrolase | 3 H+ + Cyanate + Bicarbonate => 2 CO2 + Ammonium | cytosol | 4.2.1.104 | ECD_00294 | -
NHFRBO: NADH:flavorubredoxin oxidoreductase | NADH + H+ + 2 Nitric oxide => H2O + NAD+ + Nitrous oxide | cytosol | 1.7.1.14 | ECD_02560 and ECD_02561 | -
NO3R1bpp: Nitrate reductase (Ubiquinol-8) | Nitrate [periplasm] + Ubiquinol-8 [cytosol] => Nitrite [periplasm] + Ubiquinone-8 [cytosol] + H2O [periplasm] | several | - | (ECD_02130 and ECD_02133) and ECD_02129 and ECD_02132 and ECD_02131 | -
NTRIR3pp: nitrite Reductase (Ubiquinole-8, periplasm) | Nitrite [periplasm] + 2 H+ [periplasm] + 3 Ubiquinol-8 [cytosol] => 3 Ubiquinone-8 [cytosol] + 2 H2O [periplasm] + Ammonium [periplasm] | several | - | ECD_03942 and ECD_03943 and ECD_03944 and ECD_03945 | -
NTRIR4pp: nitrite Reductase (Menaquinole-8, periplasm) | Nitrite [periplasm] + 2 H+ [periplasm] + 3 Menaquinol 8 [cytosol] => 2 H2O [periplasm] + Ammonium [periplasm] + 3 Menaquinone 8 [cytosol] | several | - | ECD_03942 and ECD_03943 and ECD_03944 and ECD_03945 | -
NO3R2bpp: Nitrate reductase (Menaquinol-8) (periplasm) | Nitrate [periplasm] + Menaquinol 8 [cytosol] => Nitrite [periplasm] + H2O [periplasm] + Menaquinone 8 [cytosol] | several | 1.7.99.4 | (ECD_02130 and ECD_02133) and ECD_02129 | -
NODOx: nitric oxide dioxygenase | NADH + 2 Nitric oxide + 2 O2 => NAD+ + H+ + 2 Nitrate | cytosol | 1.14.12.17 | ECD_02444 | -
NODOy: nitric oxide dioxygenase | NADPH + 2 Nitric oxide + 2 O2 => NADP+ + H+ + 2 Nitrate | cytosol | 1.14.12.17 | ECD_02444 | -
PEAMNOpp: Phenethylamine oxidase | O2 + H2O + Phenethylamine => Phenylacetaldehyde + Ammonium + Hydrogen peroxide | periplasm | 1.4.3.21, 1.4.3.22, 1.4.3.4 | ECD_01358 | -
TYROXDApp: Tyramine:oxygen oxidoreductase(deaminating)(flavin-containing) (periplasm) | O2 + H2O + Tyramine => Ammonium + 4-Hydroxyphenylacetaldehyde + Hydrogen peroxide | periplasm | 1.4.3.21, 1.4.3.22, 1.4.3.4 | ECD_01358 | -
UGLYCH: Ureidoglycolate hydrolase | (-)-Ureidoglycolate + 2 H+ + H2O => CO2 + Glyoxylate + 2 Ammonium | cytosol | 3.5.1.116, 3.5.3.19 | ECD_00455 | -

Genes: ECD_01358, ECD_00462, ECD_00294, ECD_02560, ECD_02561, ECD_02130, ECD_02133, ECD_02129, ECD_02132, ECD_02131, ECD_02444, ECD_03942, ECD_03943, ECD_03944, ECD_03945, ECD_00455